Nucleotide interconversion in Enterococcus faecalis TX0309B
Subsystem of AGORA2 Enterococcus faecalis TX0309B, a genome-scale metabolic model of Enterococcus faecalis TX0309B, version 2.01. It holds 76 reactions and 56 genes.

- 2,3-cyclic UMP(1-) + Water => 3-UMP(2-) + proton in the cytosol. 2,3-Cyclic UMP 3-nucleotidohydrolase (EC 3.1.4.16), encoded by WP_002399838.1 or HMPREF9507_RS15515 or HMPREF9507_RS03770.
- 2,3-Cyclic CMP + Water => 3-cmp + proton in the cytosol. 2,3-Cyclic CMP 3-nucleotidohydrolase (EC 3.1.4.16), encoded by HMPREF9507_RS15515 or WP_002399838.1 or HMPREF9507_RS03770.
- 2,3-Cyclic AMP + Water => 3-AMP(2-) + proton in the cytosol. 2,3-Cyclic AMP 3-nucleotidohydrolase (EC 3.1.4.16), encoded by HMPREF9507_RS15515 or WP_002399838.1 or HMPREF9507_RS03770.
- 2,3-Cyclic GMP + Water => 3-GMP + proton in the cytosol. 2,3-Cyclic GMP 3-nucleotidohydrolase (EC 3.1.4.16), encoded by WP_002399838.1 or HMPREF9507_RS15515 or HMPREF9507_RS03770.
- AMP + ATP <=> 2 ADP in the cytosol. Adenylate Kinase (EC 2.7.4.3), encoded by 749504.3.2711_17.peg.
- AMP + GTP <=> ADP + GDP in the cytosol. Adentylate Kinase (GTP) (EC 2.7.4.10, 2.7.4.4), encoded by 749504.3.2711_17.peg.
- ATP => 3,5-cyclic AMP(1-) + Diphosphate in the cytosol. Adenylate Cyclase (EC 4.6.1.1), encoded by HMPREF9507_RS15950 or HMPREF9507_RS15950.
- ADPribose + Water => AMP + 2 proton + alpha-D-Ribose 5-phosphate in the cytosol. ADPribose Diphosphatase (EC 3.6.1.13), encoded by HMPREF9507_RS16345 or WP_002356449.1.
- Water + adenosine 3,5-bismonophosphate(4-) => AMP + hydrogenphosphate in the cytosol. 3, 5-Bisphosphate Nucleotidase (EC 3.1.3.7, 3.1.3.97), no gene assigned.
- ATP + Cytidine => ADP + CMP + proton in the cytosol. ATPcytidine 5-Phosphotransferase (EC 2.7.1.213, 2.7.1.48), encoded by HMPREF9507_RS09205 or WP_002355702.1.
- Cytidine + GTP => CMP + GDP + proton in the cytosol. cytidine kinase (GTP) (EC 2.7.1.213, 2.7.1.48), encoded by HMPREF9507_RS09205 or WP_002355702.1.
- ATP + CMP <=> ADP + CDP in the cytosol. Cytidylate Kinase (CMP) (EC 2.7.4.14, 2.7.4.25), encoded by WP_002357612.1 or HMPREF9507_RS06500.
- AMP + CTP <=> ADP + CDP in the cytosol. adenylate kinase (CTP), encoded by 749504.3.2711_17.peg.
- ATP + CDP <=> ADP + CTP in the cytosol. Nucleoside-Diphosphate Kinase (ATP:CDP) (EC 2.7.4.6), encoded by HMPREF9507_RS14105 or WP_002381321.1.
- CTP + Reduced thioredoxin => dCTP + Water + Oxidized thioredoxin in the cytosol. ribonucleoside-triphosphate reductase (CTP) (EC 1.17.4.2), encoded by HMPREF9507_RS16595.
- AMP + dCTP <=> ADP + dCDP in the cytosol. adenylate kinase (dCTP), encoded by 749504.3.2711_17.peg.
- ATP + dCMP <=> ADP + dCDP in the cytosol. Cytidylate Kinase (dCMP) (EC 2.7.4.13, 2.7.4.14, 2.7.4.25), encoded by WP_002357612.1 or HMPREF9507_RS06500.
- ATP + dCDP <=> ADP + dCTP in the cytosol. Nucleoside-Diphosphate Kinase (ATP:dCDP) (EC 2.7.4.6), encoded by HMPREF9507_RS14105 or WP_002381321.1.
- CDP + Reduced thioredoxin => dCDP + Water + Oxidized thioredoxin in the cytosol. Ribonucleoside-Diphosphate Reductase (CDP) (EC 1.17.4.1), encoded by (HMPREF9507_RS11055 or HMPREF9507_RS06765) and HMPREF9507_RS11065 and HMPREF9507_RS11060.
- ATP + Deoxyuridine => ADP + dUMP + proton in the cytosol. Deoxyuridine Kinase (ATP:Deoxyuridine) (EC 2.7.1.145, 2.7.1.21), encoded by HMPREF9507_RS12085 or WP_002387135.1.
- dUMP + 5,10-Methylenetetrahydrofolate => 7,8-Dihydrofolate + dTMP in the cytosol. Thymidylate Synthase (EC 2.1.1.45), encoded by 749504.3.517_20.peg.
- ATP + dTMP => ADP + dTDP in the cytosol. DTMP Kinase (EC 2.7.4.12, 2.7.4.13, 2.7.4.9), encoded by WP_002356366.1 or HMPREF9507_RS16645.
- AMP + dTTP <=> ADP + dTDP in the cytosol. adenylate kinase (dTTP), encoded by 749504.3.2711_17.peg.
- ATP + dTDP <=> ADP + dTTP in the cytosol. Nucleoside-Diphosphate Kinase (ATP:dTDP) (EC 2.7.4.6), encoded by HMPREF9507_RS14105 or WP_002381321.1.
- ATP + dUMP <=> ADP + dUDP in the cytosol. ATP:dUMP Phosphotransferase (EC 3.2.1.18), encoded by HMPREF9507_RS04400 or WP_002354915.1 or HMPREF9507_RS19115 or WP_002387147.1.
- AMP + dUTP <=> ADP + dUDP in the cytosol. adenylate kinase (dUTP), encoded by 749504.3.2711_17.peg.
- ATP + dUDP <=> ADP + dUTP in the cytosol. Nucleoside-Diphosphate Kinase (ATP:dUDP) (EC 2.7.4.6), encoded by HMPREF9507_RS14105 or WP_002381321.1.
- Deoxyuridine + hydrogenphosphate <=> 2-Deoxy-D-ribose 1-phosphate + uracil in the cytosol. Deoxyuridine Phosphorylase (EC 2.4.2.1, 2.4.2.2, 2.4.2.3, 2.4.2.4), encoded by (HMPREF9507_RS17545 or HMPREF9507_RS17550) or (WP_002356165.1 or HMPREF9507_RS17495) or (WP_002356180.1 or WP_002359338.1).
- Water + Inosine => Hypoxanthine + D-ribose in the cytosol. Inosine hydrolase (EC 3.2.2.8), encoded by WP_002379714.1 or HMPREF9507_RS13030.
- Water + Hypoxanthine + Nicotinamide adenine dinucleotide => proton + Nicotinamide adenine dinucleotide - reduced + Xanthine in the cytosol. hypoxanthine dehydrogenase (EC 1.17.1.4), encoded by HMPREF9507_RS12155 or HMPREF9507_RS12155.
- hydrogenphosphate + xanthosine <=> alpha-D-Ribose 1-phosphate + Xanthine in the cytosol. Purine-Nucleoside Phosphorylase (Xanthosine) (EC 2.4.2.-, 2.4.2.1), encoded by (HMPREF9507_RS17545 or HMPREF9507_RS17550) or (WP_002359338.1 or WP_002356180.1).
- Adenosine + hydrogenphosphate <=> Adenine + alpha-D-Ribose 1-phosphate in the cytosol. Purine-Nucleoside Phosphorylase (Adenosine) (EC 2.4.2.1), encoded by (HMPREF9507_RS17550 or HMPREF9507_RS17545) or (WP_002356180.1 or WP_002359338.1).
- Adenine + Water + proton => Hypoxanthine + Ammonium in the cytosol. adenine deaminase (EC 3.5.4.2), encoded by HMPREF9507_RS08105 or WP_002386644.1.
- ATP + GDP <=> ADP + GTP in the cytosol. Nucleoside-Diphosphate Kinase (ATP:GDP) (EC 2.7.4.6), encoded by HMPREF9507_RS14105 or WP_002381321.1.
- ATP + dIDP <=> ADP + dITP(4-) in the cytosol. Nucleoside-Diphosphate Kinase (ATP:DIDP) (EC 2.7.4.6), encoded by WP_002381321.1.
- ATP + UDP <=> ADP + UTP in the cytosol. Nucleoside-Diphosphate Kinase (ATP:UDP) (EC 2.7.4.6), encoded by 749504.3.2006_16.peg.
- ATP + Ammonium + UTP => ADP + CTP + 2 proton + hydrogenphosphate in the cytosol. CTP Synthase (NH3) (EC 6.3.4.2), encoded by HMPREF9507_RS17100.
- Cytidine + UTP => CMP + proton + UDP in the cytosol. UTPcytidine 5-phosphotransferase (EC 2.7.1.48), encoded by HMPREF9507_RS09205 or WP_002355702.1.
- Reduced thioredoxin + UTP => dUTP + Water + Oxidized thioredoxin in the cytosol. ribonucleoside-triphosphate reductase (UTP) (EC 1.17.4.2), encoded by HMPREF9507_RS16595.
- AMP + UTP <=> ADP + UDP in the cytosol. Uridine triphosphate:AMP phosphotransferase (EC 2.7.4.10), encoded by 749504.3.2711_17.peg.
- ATP + Nucleoside phosphate <=> ADP + Nucleoside diphosphate in the cytosol. ATP:nucleoside-phosphate phosphotransferase, encoded by WP_002387147.1 or HMPREF9507_RS19115 or WP_002354915.1 or HMPREF9507_RS04400.
- AMP + Water => Adenosine + hydrogenphosphate in the cytosol. 5-Nucleotidase (AMP) (EC 3.1.3.5), encoded by WP_002399507.1 or HMPREF9507_RS15515.
- Adenosine + ATP => ADP + AMP + proton in the cytosol. Adenosine Kinase (EC 2.7.1.20, 2.7.1.74), encoded by WP_002387006.1 or HMPREF9507_RS14865.
- ADP + Reduced thioredoxin => dADP + Water + Oxidized thioredoxin in the cytosol. Ribonucleoside-Diphosphate Reductase (ADP) (EC 1.17.4.1), encoded by HMPREF9507_RS11060 and HMPREF9507_RS11065 and (HMPREF9507_RS11055 or HMPREF9507_RS06765).
- AMP + dATP <=> ADP + dADP in the cytosol. adenylate kinase (dATP), encoded by 749504.3.2711_17.peg.
- dATP + GMP <=> dADP + GDP in the cytosol. guanylate kinase (GMPdATP) (EC 2.7.4.8), encoded by WP_002387147.1 or HMPREF9507_RS04400 or WP_002354915.1 or HMPREF9507_RS19115.
- ATP + dADP <=> ADP + dATP in the cytosol. Nucleoside-Diphosphate Kinase (ATP:dADP) (EC 2.7.4.6), encoded by HMPREF9507_RS14105 or WP_002381321.1.
- ATP + dAMP(2-) <=> ADP + dADP in the cytosol. ATP:AMP Phosphotransferase Ec:2.7.4.11, encoded by HMPREF9507_RS17735 or WP_002356223.1.
- GDP + Reduced thioredoxin => dGDP + Water + Oxidized thioredoxin in the cytosol. Ribonucleoside-Diphosphate Reductase (GDP) (EC 1.17.4.1), encoded by HMPREF9507_RS11065 and (HMPREF9507_RS11055 or HMPREF9507_RS06765) and HMPREF9507_RS11060.
- AMP + dGTP <=> ADP + dGDP in the cytosol. adenylate kinase (dGTP), encoded by 749504.3.2711_17.peg.
- ATP + dGMP <=> ADP + dGDP in the cytosol. Deoxyguanylate Kinase (dGMP:ATP) (EC 2.7.4.12, 2.7.4.13, 2.7.4.8), encoded by (HMPREF9507_RS19115 or HMPREF9507_RS04400 or WP_002354915.1 or WP_002387147.1) or (HMPREF9507_RS19115 or WP_002354915.1 or HMPREF9507_RS04400 or WP_002387147.1).
- ATP + dGDP <=> ADP + dGTP in the cytosol. Nucleoside-Diphosphate Kinase (ATP:dGDP) (EC 2.7.4.6), encoded by HMPREF9507_RS14105 or WP_002381321.1.
- dGTP + Water => Deoxyguanosine + triphosphate(5-) in the cytosol. Nucleoside triphosphate tripolyhydrolase (EC 3.1.5.1), encoded by WP_002357101.1.
- ATP + Deoxyguanosine => ADP + dGMP + proton in the cytosol. ATP:Deoxyguanosine 5-Phosphotransferase (EC 2.7.1.113), encoded by ((WP_002355594.1 or HMPREF9507_RS09110) and HMPREF9507_RS09110) or HMPREF9507_RS09110.
- dGMP + Water => Deoxyguanosine + hydrogenphosphate in the cytosol. 5-Nucleotidase (dGMP) (EC 3.1.3.5, 3.1.3.89), encoded by WP_002399507.1 or HMPREF9507_RS15515.
- AMP + triphosphate(5-) <=> ADP + Diphosphate in the cytosol. adenylate kinase (Inorganic triphosphate) (EC 2.7.4.3), encoded by HMPREF9507_RS17735 or WP_002356223.1.
- Reduced thioredoxin + UDP => dUDP + Water + Oxidized thioredoxin in the cytosol. Ribonucleoside-Diphosphate Reductase (UDP) (EC 1.17.4.1), encoded by HMPREF9507_RS11060 and HMPREF9507_RS11065 and (HMPREF9507_RS06765 or HMPREF9507_RS11055).
- ATP + Reduced thioredoxin => dATP + Water + Oxidized thioredoxin in the cytosol. ribonucleoside-triphosphate reductase (ATP) (EC 1.17.4.2), encoded by HMPREF9507_RS16595.
- GTP + Reduced thioredoxin => dGTP + Water + Oxidized thioredoxin in the cytosol. ribonucleoside-triphosphate reductase (GTP) (EC 1.17.4.2), encoded by HMPREF9507_RS16595.
- ATP + proton + sulfate => 5-adenylyl sulfate(2-) + Diphosphate in the cytosol. Sulfate Adenylyltransferase (EC 2.7.7.4), encoded by 749504.3.757_11.peg.
- ATP + Thymidine => ADP + dTMP + proton in the cytosol. Thymidine Kinase (ATP:Thymidine) (EC 2.7.1.145, 2.7.1.21), encoded by WP_002387135.1 or HMPREF9507_RS12085.
- ATP + UMP <=> ADP + UDP in the cytosol. UMP Kinase (EC 2.7.4.14, 2.7.4.22, 2.7.4.4), encoded by (HMPREF9507_RS17735 or WP_002356223.1) or (WP_002387147.1 or WP_002354915.1 or HMPREF9507_RS04400 or HMPREF9507_RS19115).
- L-aspartate + GTP + IMP => N6-(1,2-Dicarboxyethyl)-AMP + GDP + 2 proton + hydrogenphosphate in the cytosol. Adenylosuccinate Synthase (EC 6.3.4.4), encoded by 749504.3.2315.peg.
- Cytidine + ITP(3-) => CMP + proton + IDP(3-) in the cytosol. ITPcytidine 5-phosphotransferase (EC 2.7.4.14), encoded by WP_002357612.1 or HMPREF9507_RS06500.
- ATP + IDP(3-) <=> ADP + ITP(3-) in the cytosol. Nucleoside-Diphosphate Kinase (ATP:IDP) (EC 2.7.4.6), encoded by HMPREF9507_RS14105 or WP_002381321.1.
- 2-deoxyadenosine + Water + proton => Deoxyinosine + Ammonium in the cytosol. Deoxyadenosine Deaminase (EC 3.5.4.4), encoded by WP_002387501.1 or HMPREF9507_RS17485.
- ATP + 2-deoxyadenosine => ADP + dAMP(2-) + proton in the cytosol. Deoxyadenosine Kinase (EC 2.7.1.145, 2.7.1.74, 2.7.1.76), encoded by (HMPREF9507_RS09110 or WP_002355594.1) and HMPREF9507_RS09110.
- dAMP(2-) + Water => 2-deoxyadenosine + hydrogenphosphate in the cytosol. 5-Nucleotidase (dAMP) (EC 3.1.3.5, 3.1.3.89), encoded by HMPREF9507_RS15515 or WP_002399507.1.
- ATP + GMP <=> ADP + GDP in the cytosol. Guanylate Kinase (GMP:ATP) (EC 2.7.4.8), encoded by (HMPREF9507_RS04400 or WP_002354915.1 or HMPREF9507_RS19115 or WP_002387147.1) or (HMPREF9507_RS19115 or HMPREF9507_RS04400 or WP_002354915.1 or WP_002387147.1).
- GMP + 2 proton + Nicotinamide adenine dinucleotide phosphate - reduced => IMP + Nicotinamide adenine dinucleotide phosphate + Ammonium in the cytosol. GMP Reductase (EC 1.7.1.7), encoded by 749504.3.1905.peg.
- Water + IMP + Nicotinamide adenine dinucleotide => proton + Nicotinamide adenine dinucleotide - reduced + Xanthosine 5-phosphate in the cytosol. IMP Dehydrogenase (EC 1.1.1.205), encoded by 749504.3.1783_19.peg or 749504.3.2656_19.peg.
- ATP + L-glutamine + Water + Xanthosine 5-phosphate => AMP + L-glutamate + GMP + 2 proton + Diphosphate in the cytosol. GMP Synthase (EC 6.3.5.2), encoded by 749504.3.213_17.peg.
- GMP + Water => Guanosine + hydrogenphosphate in the cytosol. 5-Nucleotidase (GMP) (EC 3.1.3.5), encoded by WP_002399507.1 or HMPREF9507_RS15515.
- Guanosine + Water => Guanine + D-ribose in the cytosol. Guanosine ribohydrolase (EC 3.2.2.1), encoded by HMPREF9507_RS13030 or WP_002379714.1.
- Water + Xanthosine 5-phosphate => hydrogenphosphate + xanthosine in the cytosol. 5-Nucleotidase (XMP) (EC 3.1.3.5), encoded by WP_002399507.1 or HMPREF9507_RS15515.
- Water + xanthosine => D-ribose + Xanthine in the cytosol. Xanthosine hydrolase (EC 3.2.2.8), encoded by WP_002379714.1 or HMPREF9507_RS13030.

Genes: WP_002399838.1, HMPREF9507_RS15515, HMPREF9507_RS03770, HMPREF9507_RS08105, WP_002386644.1, 749504.3.2711_17.peg, HMPREF9507_RS17735, WP_002356223.1, HMPREF9507_RS15950, WP_002387006.1, HMPREF9507_RS14865, HMPREF9507_RS16345, WP_002356449.1, 749504.3.2315.peg, HMPREF9507_RS17100, HMPREF9507_RS09205, WP_002355702.1, WP_002357612.1, HMPREF9507_RS06500, WP_002387501.1, HMPREF9507_RS17485, HMPREF9507_RS09110, WP_002355594.1, HMPREF9507_RS19115, HMPREF9507_RS04400, WP_002354915.1, WP_002387147.1, WP_002356366.1, HMPREF9507_RS16645, HMPREF9507_RS12085, WP_002387135.1, HMPREF9507_RS17545, HMPREF9507_RS17550, WP_002356165.1, HMPREF9507_RS17495, WP_002356180.1, WP_002359338.1, 749504.3.1905.peg, 749504.3.213_17.peg, HMPREF9507_RS13030, WP_002379714.1, HMPREF9507_RS12155, 749504.3.1783_19.peg, 749504.3.2656_19.peg, HMPREF9507_RS14105, WP_002381321.1, 749504.3.2006_16.peg, WP_002399507.1, WP_002357101.1, HMPREF9507_RS11060, HMPREF9507_RS11065, HMPREF9507_RS11055, HMPREF9507_RS06765, HMPREF9507_RS16595, 749504.3.757_11.peg, 749504.3.517_20.peg